Pathway: RNA degradation - Arthrobacter sp. FB24
KEGG pathway art03018
Organism: Arthrobacter sp. FB24 (Prokaryotes > Bacteria > Actinomycetota > Arthrobacter)
The steps and any description are KEGG's general ones. This genome's genes are matched to them by orthology.
Class: Genetic Information Processing > Folding, sorting and degradation

The correct processing, quality control and turnover of cellular RNA molecules are critical to many aspects in the expression of genetic information. In eukaryotes, two major pathways of mRNA decay exist and both pathways are initiated by poly(A) shortening of the mRNA. In the 5' to 3' pathway, this is followed by decapping which then permits the 5' to 3' exonucleolytic degradation of transcripts. In the 3' to 5' pathway, the exosome, a large multisubunit complex, plays a key role. The exosome exists in archaeal cells, too. In bacteria, endoribonuclease E, a key enzyme involved in RNA decay and processing, organizes a protein complex called degradosome. RNase E or R interacts with the phosphate-dependent exoribonuclease polynucleotide phosphorylase, DEAD-box helicases, and additional factors in the RNA-degrading complex.

[Genes]
* Arth_2393: ribonuclease, Rne/Rng family [K08300; EC 3.1.26.12]
* Arth_1147: enolase [K01689; EC 4.2.1.11]
* Arth_1434: Polyribonucleotide nucleotidyltransferase [K00962; EC 2.7.7.8]
* Arth_3048: ATP-dependent RNA helicase CsdA [K05592; EC 5.6.2.7]
* Arth_0672: ATP-dependent DNA helicase, RecQ-like protein [K03654; EC 5.6.2.4]
* Arth_0948: ATP-dependent DNA helicase, RecQ family [K03654; EC 5.6.2.4]
* Arth_2620: transcription termination factor Rho [K03628]
* Arth_1453: beta-lactamase domain protein [K12574; EC 3.1.-.-]
* Arth_3808: chaperone protein DnaK [K04043]
* Arth_0779: chaperonin GroEL [K04077; EC 5.6.1.7]
* Arth_2886: chaperonin GroEL [K04077; EC 5.6.1.7]
* Arth_3014: Polyphosphate kinase [K00937; EC 2.7.4.1]
* Arth_4157: metal dependent phosphohydrolase [K00974; EC 2.7.7.72, 3.1.3.-, 3.1.4.-]
